SRR9220210.asm1 (Gibbons-Lab/2021_microbiome_course_data): Anaplerotic Reactions
Organism: an organism or community that the file does not name
4 reactions and 3 genes.
The model file names no subsystems; reactions are grouped by the subsystem or pathway that their identifiers have in BiGG, VMH, KEGG or MetaCyc, so a group may be only a fragment of its pathway.

1. Malic enzyme (NAD), EC 1.1.1.38, 1.1.1.39
   L-Malate + NAD+ => CO2 + NADH + Pyruvate  (cytosol)
   Genes: k141_205_11

2. Malic enzyme (NADP), EC 1.1.1.40
   L-Malate + NADP+ => CO2 + NADPH + Pyruvate  (cytosol)
   Genes: k141_135_7 or k141_205_11

3. Inorganic diphosphatase, EC 3.6.1.1
   H2O + Diphosphate => H+ + 2 Phosphate  (cytosol)
   Genes: k141_179_114

4. Inorganic triphosphatase, EC 3.6.1.25
   H2O + Inorganic triphosphate => H+ + Phosphate + Diphosphate  (cytosol)
   Genes: k141_179_114

Genes: k141_205_11, k141_135_7, k141_179_114